BiGGr 42897_100: Glutamate metabolism
Organism: Shigella flexneri 2a (genome 42897.100)
4 reactions and 6 genes.
The model file names no subsystems; reactions are grouped by the subsystem or pathway that their identifiers have in BiGG, VMH, KEGG or MetaCyc, so a group may be only a fragment of its pathway.

reaction | equation | compartment | EC | gene rule | PMID
glutaminase | L-glutamine + water -> L-glutamate(1-) + ammonium | periplasm | 1.4.1.13, 1.4.7.1, 3.5.1.2 | FHLAOEJC_00945 | -
Glutamate Decarboxylase | L-glutamate(1-) + hydron -> gamma-aminobutyric acid + carbon dioxide | cytosol | 4.1.1.15 | FHLAOEJC_00273 or FHLAOEJC_02308 | -
glutamate synthase (NADPH) | 2-oxoglutarate(2-) + L-glutamine + hydron + NADPH(4-) -> 2 L-glutamate(1-) + NADP(3-) | cytosol | 1.4.1.13 | FHLAOEJC_00628 and FHLAOEJC_00629 | -
glutamine synthetase | ATP(4-) + L-glutamate(1-) + ammonium -> ADP(3-) + L-glutamine + hydron + hydrogenphosphate | cytosol | 6.3.1.2 | FHLAOEJC_00204 | -